Vitamin B6 metabolism in Escherichia coli O157:H7 str. EDL933
Subsystem of Path2Models BMID000000141006, a genome-scale metabolic model of Escherichia coli O157:H7 str. EDL933. It holds 17 reactions and 9 genes.
The model assigns no subsystems; reactions are grouped by the KEGG pathway of their KEGG reaction, so a group may be only a fragment of its pathway. Arrows are two-way because the pipeline did not curate directions.

reaction | equation | compartment | EC | gene rule | PMID
Pyridoxamine-5'-phosphate:oxygen oxidoreductase (deaminating) | H2O + pyridoxamine 5'-phosphate(1-) + dioxygen <=> NH4(+) + pyridoxal 5'-phosphate + hydrogen peroxide | intracellular | 1.4.3.5 | Z2652 | -
Pyridoxamine:oxygen oxidoreductase (deaminating) | H2O + dioxygen + pyridoxaminium(1+) <=> NH4(+) + hydrogen peroxide + pyridoxal | intracellular | 1.4.3.5 | Z2652 | -
ATP:pyridoxal 5'-phosphotransferase | H(+) + pyridoxal 5'-phosphate + ADP <=> ATP + pyridoxal | intracellular | 2.7.1.35 | Z2648 or Z3684 | -
Pyridoxine:oxygen oxidoreductase (deaminating) | dioxygen + pyridoxine <=> hydrogen peroxide + pyridoxal | intracellular | 1.1.3.12, 1.4.3.5 | Z2652 | -
Pyridoxine:NADP+ 4-oxidoreductase | H(+) + pyridoxal + NADPH <=> pyridoxine + NADP(+) | intracellular | 1.1.1.65 | Z2652 | -
ATP:pyridoxine 5'-phosphotransferase | H(+) + pyridoxine 5'-phosphate(2-) + ADP <=> ATP + pyridoxine | intracellular | 2.7.1.-, 2.7.1.35 | Z2648 or Z3684 | -
pyridoxine-5'-phosphate phosphohydrolase | H2O + pyridoxine 5'-phosphate(2-) <=> pyridoxine + phosphate | intracellular | 3.1.3.74 | Z2648 or Z3684 | -
pyridoxal-5'-phosphate phosphohydrolase | pyridoxal + phosphate <=> pyridoxal 5'-phosphate + H2O | intracellular | 3.1.3.74 | Z2648 or Z3684 | -
Pyridoxine 5-phosphate:oxygen oxidoreductase | dioxygen + pyridoxine 5'-phosphate(2-) <=> pyridoxal 5'-phosphate + hydrogen peroxide | intracellular | 1.4.3.5 | Z2652 | -
ATP:pyridoxal 5'-phosphotransferase | H(+) + pyridoxamine 5'-phosphate(1-) + ADP <=> ATP + pyridoxaminium(1+) | intracellular | 2.7.1.35 | Z2648 or Z3684 | -
pyridoxamine-5'-phosphate phosphohydrolase | H2O + pyridoxamine 5'-phosphate(1-) <=> pyridoxaminium(1+) + phosphate | intracellular | 3.1.3.74 | Z2648 or Z3684 | -
pyridoxine 5'-phosphate synthase | H(+) + 2 H2O + pyridoxine 5'-phosphate(2-) + phosphate <=> 3-ammonio-2-oxopropyl phosphate(1-) + 1-deoxy-D-xylulose 5-phosphate(2-) | intracellular | 2.6.99.2 | Z3845 | -
O-Phospho-4-hydroxy-L-threonine phospho-lyase (adding water) | H2O + 4-(phosphonooxy)-L-threonine <=> 4-hydroxy-L-threonine + phosphate | intracellular | 4.2.3.1 | Z0004 | -
NAD-dependent threonine 4-phosphate dehydrogenase | 2 H(+) + NADH(2-) + (2S)-2-amino-3-oxo-4-(phosphonatooxy)butanoate <=> 4-(phosphonooxy)-L-threonine + NAD(+) | intracellular | 1.1.1.262 | Z0061 | -
4-phospho-D-erythronate:NAD+ 2-oxidoreductase | H(+) + NADH(2-) + (R)-3-hydroxy-2-oxo-4-(phosphonatoooxy)butanoate <=> 4-O-phosphonato-D-erythronate(3-) + NAD(+) | intracellular | 1.1.1.290 | Z3582 | -
D-erythrose 4-phosphate:NAD+ oxidoreductase | H2O + D-erythrose 4-phosphate(2-) + NAD(+) <=> 2 H(+) + NADH(2-) + 4-O-phosphonato-D-erythronate(3-) | intracellular | 1.2.1.72 | Z4266 | -
O-Phospho-4-hydroxy-L-threonine:2-oxoglutarate aminotransferase | 2-oxoglutarate + 4-(phosphonooxy)-L-threonine <=> (R)-3-hydroxy-2-oxo-4-(phosphonatoooxy)butanoate + L-glutamate | intracellular | 2.6.1.52 | Z1253 | -

Genes: Z2652, Z2648, Z3684, Z0004, Z0061, Z1253, Z3582, Z4266, Z3845